Metabolic pathways - Pseudomonas sp. TCU-HL1 (part 4 of 10)
KEGG pathway pset01100
Organism: Pseudomonas sp. TCU-HL1 (Prokaryotes > Bacteria > other Gammaproteobacteria > Pseudomonas)
Genes are placed on KEGG's reference pathway by orthology. The organism may not use every step.

Pyrimidine ribonucleotide biosynthesis, UMP => UDP/UTP,CDP/CTP (module M00052, complete in this genome)
Step 3: UTP <=> CTP. ATP + UTP + Ammonia <=> ADP + Orthophosphate + CTP (R00571, EC 6.3.4.2). Catalysed by CTP synthase: THL1_4552. Alternatively: ATP + UTP + L-Glutamine + H2O <=> ADP + Orthophosphate + CTP + L-Glutamate (R00573, EC 6.3.4.2). Catalysed by CTP synthase: THL1_4552.
Step 4: CTP <=> CDP. ATP + CDP <=> ADP + CTP (R00570, EC 2.7.4.6). Catalysed by nucleoside-diphosphate kinase: THL1_1192.

Tyrosine degradation, tyrosine => homogentisate (module M00044, complete in this genome)
Step 1: L-Tyrosine <=> 3-(4-Hydroxyphenyl)pyruvate. L-Tyrosine + 2-Oxoglutarate <=> 3-(4-Hydroxyphenyl)pyruvate + L-Glutamate (R00734, EC 2.6.1.1, 2.6.1.57, 2.6.1.9). Catalysed by aspartate aminotransferase: THL1_1673; histidinol-phosphate aminotransferase: THL1_1088, THL1_3881; aromatic-amino-acid transaminase: THL1_1995.
Step 2: 3-(4-Hydroxyphenyl)pyruvate <=> Homogentisate. 3-(4-Hydroxyphenyl)pyruvate + Oxygen <=> Homogentisate + CO2 (R02521, EC 1.13.11.27). Catalysed by 4-hydroxyphenylpyruvate dioxygenase: THL1_4044.
Step 3: Homogentisate <=> 4-Maleylacetoacetate. Homogentisate + Oxygen <=> 4-Maleylacetoacetate (R02519, EC 1.13.11.5). Catalysed by homogentisate 1,2-dioxygenase: THL1_4068.
Step 4: 4-Maleylacetoacetate <=> 4-Fumarylacetoacetate (R03181, EC 5.2.1.2). Catalysed by maleylacetoacetate isomerase: THL1_1403, THL1_4042.
Step 5: 4-Fumarylacetoacetate <=> Acetoacetate + Fumarate. Acetoacetate + Fumarate <=> 4-Fumarylacetoacetate + H2O (R01364, EC 3.7.1.2). Catalysed by fumarylacetoacetase: THL1_4069.

Histidine degradation, histidine => N-formiminoglutamate => glutamate (module M00045, complete in this genome)
Step 1: L-Histidine <=> Urocanate. L-Histidine <=> Urocanate + Ammonia (R01168, EC 4.3.1.3). Catalysed by histidine ammonia-lyase: THL1_5344, THL1_5348.
Step 2: Urocanate <=> 4-Imidazolone-5-propanoate. 4-Imidazolone-5-propanoate <=> Urocanate + H2O (R02914, EC 4.2.1.49). Catalysed by urocanate hydratase: THL1_5349.
Step 3: 4-Imidazolone-5-propanoate <=> N-Formimino-L-glutamate. 4-Imidazolone-5-propanoate + H2O <=> N-Formimino-L-glutamate (R02288, EC 3.5.2.7). Catalysed by imidazolonepropionase: THL1_5343.
Step 4: N-Formimino-L-glutamate <=> N-Formyl-L-glutamate. N-Formimino-L-glutamate + H2O <=> N-Formyl-L-glutamate + Ammonia (R02286, EC 3.5.3.13). Catalysed by formimidoylglutamate deiminase: THL1_5354.
Step 5: N-Formyl-L-glutamate <=> L-Glutamate. N-Formyl-L-glutamate + H2O <=> Formate + L-Glutamate (R00525, EC 3.5.1.68). Catalysed by N-formylglutamate deformylase: THL1_5342.

Pantothenate biosynthesis, valine/L-aspartate => pantothenate (module M00119, complete in this genome)
Step 1: L-Valine <=> 3-Methyl-2-oxobutanoic acid. Reaction R01214 (THL1_5276), as in step 5 of module M00019.
Step 2: 3-Methyl-2-oxobutanoic acid <=> 2-Dehydropantoate. 5,10-Methylenetetrahydrofolate + 3-Methyl-2-oxobutanoic acid + H2O <=> Tetrahydrofolate + 2-Dehydropantoate (R01226, EC 2.1.2.11). Catalysed by 3-methyl-2-oxobutanoate hydroxymethyltransferase: THL1_4902.
Step 3: 2-Dehydropantoate <=> (R)-Pantoate. (R)-Pantoate + NADP+ <=> 2-Dehydropantoate + NADPH + H+ (R02472, EC 1.1.1.169). Catalysed by 2-dehydropantoate 2-reductase: THL1_1144, THL1_2364.
Step 4: New starting compound: L-Aspartate <=> beta-Alanine. L-Aspartate <=> beta-Alanine + CO2 (R00489, EC 4.1.1.11). Catalysed by aspartate 1-decarboxylase: THL1_4904.
Step 5: (R)-Pantoate + beta-Alanine <=> Pantothenate. ATP + (R)-Pantoate + beta-Alanine <=> AMP + Diphosphate + Pantothenate (R02473, EC 6.3.2.1). Catalysed by pantoate--beta-alanine ligase: THL1_4903.

Pentose phosphate pathway, non-oxidative phase, fructose-6P => ribose-5P (module M00007, complete in this genome)
Step 1: D-Fructose 6-phosphate + D-Glyceraldehyde 3-phosphate <=> D-Erythrose 4-phosphate + D-Xylulose 5-phosphate (R01067, EC 2.2.1.1). Catalysed by transketolase: THL1_321.
Step 2: D-Erythrose 4-phosphate + D-Fructose 6-phosphate <=> Sedoheptulose 7-phosphate + D-Glyceraldehyde 3-phosphate. Sedoheptulose 7-phosphate + D-Glyceraldehyde 3-phosphate <=> D-Erythrose 4-phosphate + D-Fructose 6-phosphate (R08575, EC 2.2.1.2). Catalysed by transaldolase: THL1_3318.
Step 3: Sedoheptulose 7-phosphate + D-Glyceraldehyde 3-phosphate <=> D-Ribose 5-phosphate + D-Xylulose 5-phosphate (R01641, EC 2.2.1.1). Catalysed by transketolase: THL1_321.
Step 4: D-Xylulose 5-phosphate <=> D-Ribulose 5-phosphate. D-Ribulose 5-phosphate <=> D-Xylulose 5-phosphate (R01529, EC 5.1.3.1). Catalysed by ribulose-phosphate 3-epimerase: THL1_532.
Step 5: D-Ribulose 5-phosphate <=> D-Ribose 5-phosphate. D-Ribose 5-phosphate <=> D-Ribulose 5-phosphate (R01056, EC 5.3.1.6). Catalysed by ribose 5-phosphate isomerase A: THL1_284.

Coenzyme A biosynthesis, pantothenate => CoA (module M00120, complete in this genome)
Step 1: Pantothenate <=> D-4'-Phosphopantothenate. ATP + Pantothenate <=> ADP + D-4'-Phosphopantothenate (R03018, EC 2.7.1.33). Catalysed by type III pantothenate kinase: THL1_687.
Step 2: D-4'-Phosphopantothenate <=> (R)-4'-Phosphopantothenoyl-L-cysteine. CTP + D-4'-Phosphopantothenate + L-Cysteine <=> CMP + Diphosphate + (R)-4'-Phosphopantothenoyl-L-cysteine (R04231, EC 6.3.2.5). Catalysed by phosphopantothenoylcysteine decarboxylase / phosphopantothenate---cysteine ligase: THL1_5614.
Step 3: (R)-4'-Phosphopantothenoyl-L-cysteine <=> Pantetheine 4'-phosphate. (R)-4'-Phosphopantothenoyl-L-cysteine <=> Pantetheine 4'-phosphate + CO2 (R03269, EC 4.1.1.36). Catalysed by phosphopantothenoylcysteine decarboxylase / phosphopantothenate---cysteine ligase: THL1_5614.
Step 4: Pantetheine 4'-phosphate <=> Dephospho-CoA. ATP + Pantetheine 4'-phosphate <=> Diphosphate + Dephospho-CoA (R03035, EC 2.7.7.3). Catalysed by pantetheine-phosphate adenylyltransferase: THL1_224.
Step 5: Dephospho-CoA <=> CoA. ATP + Dephospho-CoA <=> ADP + CoA (R00130, EC 2.7.1.24). Catalysed by dephospho-CoA kinase: THL1_1013.

Biotin biosynthesis, pimeloyl-ACP/CoA => biotin (module M00123, complete in this genome)
Step 1: Pimeloyl-[acyl-carrier protein] <=> 8-Amino-7-oxononanoate. Pimeloyl-[acyl-carrier protein] + L-Alanine <=> 8-Amino-7-oxononanoate + Acyl-carrier protein + CO2 (R10124, EC 2.3.1.47). Catalysed by 8-amino-7-oxononanoate synthase: THL1_432.
Step 2: New starting compound: Pimeloyl-CoA <=> 8-Amino-7-oxononanoate. Pimeloyl-CoA + L-Alanine <=> 8-Amino-7-oxononanoate + CoA + CO2 (R03210, EC 2.3.1.47). Catalysed by 8-amino-7-oxononanoate synthase: THL1_432.
Step 3: 8-Amino-7-oxononanoate <=> 7,8-Diaminononanoate. S-Adenosyl-L-methionine + 8-Amino-7-oxononanoate <=> S-Adenosyl-4-methylthio-2-oxobutanoate + 7,8-Diaminononanoate (R03231, EC 2.6.1.62). Catalysed by adenosylmethionine---8-amino-7-oxononanoate aminotransferase: THL1_307.
Step 4: 7,8-Diaminononanoate <=> Dethiobiotin. ATP + 7,8-Diaminononanoate + CO2 <=> ADP + Orthophosphate + Dethiobiotin (R03182, EC 6.3.3.3). Catalysed by dethiobiotin synthetase: THL1_435.
Step 5: Dethiobiotin <=> Biotin. Dethiobiotin + Sulfur donor + 2 S-Adenosyl-L-methionine + 2 e- + 2 H+ <=> Biotin + 2 L-Methionine + 2 5'-Deoxyadenosine (R01078, EC 2.8.1.6). Catalysed by biotin synthase: THL1_431.

Homoprotocatechuate degradation, homoprotocatechuate => 2-oxohept-3-enedioate (module M00533, complete in this genome)
Step 1: 3,4-Dihydroxyphenylacetate <=> 2-Hydroxy-5-carboxymethylmuconate semialdehyde. 3,4-Dihydroxyphenylacetate + Oxygen <=> 2-Hydroxy-5-carboxymethylmuconate semialdehyde (R03303, EC 1.13.11.15). Catalysed by 3,4-dihydroxyphenylacetate 2,3-dioxygenase: THL1_2750.
Step 2: 2-Hydroxy-5-carboxymethylmuconate semialdehyde <=> 5-Carboxymethyl-2-hydroxymuconate. 2-Hydroxy-5-carboxymethylmuconate semialdehyde + NAD+ + H2O <=> 5-Carboxymethyl-2-hydroxymuconate + NADH + H+ (R04418, EC 1.2.1.60). Catalysed by 5-carboxymethyl-2-hydroxymuconic-semialdehyde dehydrogenase: THL1_2751.
Step 3: 5-Carboxymethyl-2-hydroxymuconate <=> 5-Carboxy-2-oxohept-3-enedioate (R04379, EC 5.3.3.10). Catalysed by 5-carboxymethyl-2-hydroxymuconate isomerase: THL1_2749.
Step 4: 5-Carboxy-2-oxohept-3-enedioate <=> 2-Hydroxyhepta-2,4-dienedioate. 5-Carboxy-2-oxohept-3-enedioate <=> 2-Hydroxyhepta-2,4-dienedioate + CO2 (R04380, EC 4.1.1.68). Catalysed by 5-oxopent-3-ene-1,2,5-tricarboxylate decarboxylase / 2-hydroxyhepta-2,4-diene-1,7-dioate isomerase: THL1_2752, THL1_2753.
Step 5: 2-Hydroxyhepta-2,4-dienedioate <=> 2-Oxohept-3-enedioate. 2-Oxohept-3-enedioate <=> 2-Hydroxyhepta-2,4-dienedioate (R04134, EC 5.3.3.-). Catalysed by 5-oxopent-3-ene-1,2,5-tricarboxylate decarboxylase / 2-hydroxyhepta-2,4-diene-1,7-dioate isomerase: THL1_2752, THL1_2753.

Arginine succinyltransferase pathway, arginine => glutamate (module M00879, complete in this genome)
Step 1: L-Arginine <=> N2-Succinyl-L-arginine. Succinyl-CoA + L-Arginine <=> CoA + N2-Succinyl-L-arginine (R00832, EC 2.3.1.109). Catalysed by arginine N-succinyltransferase: THL1_2974, THL1_4287, THL1_4288.
Step 2: N2-Succinyl-L-arginine <=> N2-Succinyl-L-ornithine. N2-Succinyl-L-arginine + 2 H2O <=> N2-Succinyl-L-ornithine + CO2 + 2 Ammonia (R04189, EC 3.5.3.23). Catalysed by succinylarginine dihydrolase: THL1_4285.
Step 3: N2-Succinyl-L-ornithine <=> N-Succinyl-L-glutamate 5-semialdehyde. N2-Succinyl-L-ornithine + 2-Oxoglutarate <=> N-Succinyl-L-glutamate 5-semialdehyde + L-Glutamate (R04217, EC 2.6.1.81). Catalysed by succinylornithine aminotransferase: THL1_4289.
Step 4: N-Succinyl-L-glutamate 5-semialdehyde <=> N-Succinyl-L-glutamate. N-Succinyl-L-glutamate 5-semialdehyde + NAD+ + H2O <=> N-Succinyl-L-glutamate + NADH + H+ (R05049, EC 1.2.1.71). Catalysed by succinylglutamic semialdehyde dehydrogenase: THL1_4286.
Step 5: N-Succinyl-L-glutamate <=> L-Glutamate. N-Succinyl-L-glutamate + H2O <=> L-Glutamate + Succinate (R00411, EC 3.5.1.96). Catalysed by succinylglutamate desuccinylase: THL1_4283.

Molybdenum cofactor biosynthesis, GTP => molybdenum cofactor (module M00880, complete in this genome)
Step 1: GTP <=> (8S)-3',8-Cyclo-7,8-dihydroguanosine 5'-triphosphate. GTP + S-Adenosyl-L-methionine + Reduced acceptor <=> (8S)-3',8-Cyclo-7,8-dihydroguanosine 5'-triphosphate + 5'-Deoxyadenosine + L-Methionine + Acceptor (R09394, EC 4.1.99.22). Catalysed by GTP 3',8-cyclase: THL1_1902, THL1_3740.
Step 2: (8S)-3',8-Cyclo-7,8-dihydroguanosine 5'-triphosphate <=> Precursor Z. (8S)-3',8-Cyclo-7,8-dihydroguanosine 5'-triphosphate + H2O <=> Precursor Z + Diphosphate (R11372, EC 4.6.1.17). Catalysed by cyclic pyranopterin monophosphate synthase: THL1_1272.
Step 3: Precursor Z <=> Molybdopterin. Precursor Z + 2 Thiocarboxy-[sulfur-carrier protein] <=> Molybdopterin + 2 Sulfur-carrier protein (R09395, EC 2.8.1.12). Catalysed by molybdopterin synthase catalytic subunit: THL1_1274.
Step 4: Molybdopterin <=> Adenylated molybdopterin. ATP + Molybdopterin <=> Diphosphate + Adenylated molybdopterin (R09726, EC 2.7.7.75). Catalysed by molybdopterin adenylyltransferase: THL1_2109.
Step 5: Adenylated molybdopterin <=> Molybdoenzyme molybdenum cofactor. Adenylated molybdopterin + Molybdate <=> Molybdoenzyme molybdenum cofactor + AMP + H2O (R09735, EC 2.10.1.1). Catalysed by molybdopterin molybdotransferase: THL1_2110.

Methionine degradation (module M00035, complete in this genome)
Step 1: L-Methionine <=> S-Adenosyl-L-methionine. Reaction R00177 (THL1_319), as in step 1 of module M00034.
Step 2: S-Adenosyl-L-methionine <=> S-Adenosyl-L-homocysteine. S-Adenosyl-L-methionine + DNA cytosine <=> S-Adenosyl-L-homocysteine + 5-Methylcytosine in DNA (R04858, EC 2.1.1.37). Catalysed by DNA (cytosine-5)-methyltransferase 1: THL1_3577.
Step 3: S-Adenosyl-L-homocysteine <=> L-Homocysteine. S-Adenosyl-L-homocysteine + H2O <=> Adenosine + L-Homocysteine (R00192, EC 3.13.2.1). Catalysed by adenosylhomocysteinase: THL1_315.
Step 4: L-Serine + L-Homocysteine <=> L-Cystathionine. L-Serine + L-Homocysteine <=> L-Cystathionine + H2O (R01290, EC 4.2.1.22). Catalysed by cystathionine beta-synthase: THL1_259.

Adenine ribonucleotide biosynthesis, IMP => ADP,ATP (module M00049, complete in this genome)
Step 1: IMP <=> N6-(1,2-Dicarboxyethyl)-AMP. GTP + IMP + L-Aspartate <=> GDP + Orthophosphate + N6-(1,2-Dicarboxyethyl)-AMP (R01135, EC 6.3.4.4). Catalysed by adenylosuccinate synthase: THL1_5204.
Step 2: N6-(1,2-Dicarboxyethyl)-AMP <=> AMP. N6-(1,2-Dicarboxyethyl)-AMP <=> Fumarate + AMP (R01083, EC 4.3.2.2). Catalysed by adenylosuccinate lyase: THL1_2469.
Step 3: AMP <=> ADP. ATP + AMP <=> 2 ADP (R00127, EC 2.7.4.3). Catalysed by adenylate kinase: THL1_4606.
Step 4: ADP <=> ATP. ATP + NDP <=> ADP + Nucleoside triphosphate (R00331, EC 2.7.4.6). Catalysed by nucleoside-diphosphate kinase: THL1_1192.

Polyamine biosynthesis, arginine => agmatine => putrescine => spermidine (module M00133, complete in this genome)
Step 1: L-Arginine <=> Agmatine. L-Arginine <=> Agmatine + CO2 (R00566, EC 4.1.1.19). Catalysed by arginine decarboxylase: THL1_3615; arginine decarboxylase: THL1_5124.
Step 2: Agmatine <=> Putrescine. Agmatine + H2O <=> Putrescine + Urea (R01157, EC 3.5.3.11). Catalysed by agmatinase: THL1_4384, THL1_456.
Step 3: New starting compound: S-Adenosyl-L-methionine <=> S-Adenosylmethioninamine. Reaction R00178 (THL1_673), as in step 2 of module M00034.
Step 4: S-Adenosylmethioninamine + Putrescine <=> Spermidine. Reaction R01920 (THL1_3686), as in step 3 of module M00034.

CMP-KDO biosynthesis, ribulose-5P => CMP-KDO (module M00063, complete in this genome)
Step 1: D-Ribulose 5-phosphate <=> D-Arabinose 5-phosphate. D-Arabinose 5-phosphate <=> D-Ribulose 5-phosphate (R01530, EC 5.3.1.13). Catalysed by arabinose-5-phosphate isomerase: THL1_1078.
Step 2: D-Arabinose 5-phosphate <=> 3-Deoxy-D-manno-octulosonate 8-phosphate. 3-Deoxy-D-manno-octulosonate 8-phosphate + Orthophosphate <=> Phosphoenolpyruvate + D-Arabinose 5-phosphate + H2O (R03254, EC 2.5.1.55). Catalysed by 2-dehydro-3-deoxyphosphooctonate aldolase (KDO 8-P synthase): THL1_4551.
Step 3: 3-Deoxy-D-manno-octulosonate 8-phosphate <=> 3-Deoxy-D-manno-octulosonate. 3-Deoxy-D-manno-octulosonate 8-phosphate + H2O <=> 3-Deoxy-D-manno-octulosonate + Orthophosphate (R03350, EC 3.1.3.45). Catalysed by 3-deoxy-D-manno-octulosonate 8-phosphate phosphatase (KDO 8-P phosphatase): THL1_1077.
Step 4: 3-Deoxy-D-manno-octulosonate <=> CMP-3-deoxy-D-manno-octulosonate. CTP + 3-Deoxy-D-manno-octulosonate <=> Diphosphate + CMP-3-deoxy-D-manno-octulosonate (R03351, EC 2.7.7.38). Catalysed by 3-deoxy-manno-octulosonate cytidylyltransferase (CMP-KDO synthetase): THL1_2162.

Entner-Doudoroff pathway, glucose-6P => glyceraldehyde-3P + pyruvate (module M00008, complete in this genome)
Step 1: beta-D-Glucose 6-phosphate <=> D-Glucono-1,5-lactone 6-phosphate. beta-D-Glucose 6-phosphate + NADP+ <=> D-Glucono-1,5-lactone 6-phosphate + NADPH + H+ (R02736, EC 1.1.1.363, 1.1.1.49). Catalysed by glucose-6-phosphate 1-dehydrogenase: THL1_1530, THL1_5697.
Step 2: D-Glucono-1,5-lactone 6-phosphate <=> 6-Phospho-D-gluconate. D-Glucono-1,5-lactone 6-phosphate + H2O <=> 6-Phospho-D-gluconate (R02035, EC 3.1.1.31). Catalysed by 6-phosphogluconolactonase: THL1_1531.
Step 3: 6-Phospho-D-gluconate <=> 2-Dehydro-3-deoxy-6-phospho-D-gluconate. 6-Phospho-D-gluconate <=> 2-Dehydro-3-deoxy-6-phospho-D-gluconate + H2O (R02036, EC 4.2.1.12). Catalysed by phosphogluconate dehydratase: THL1_1519.
Step 4: 2-Dehydro-3-deoxy-6-phospho-D-gluconate <=> D-Glyceraldehyde 3-phosphate + Pyruvate (R05605, EC 4.1.2.14). Catalysed by 2-dehydro-3-deoxyphosphogluconate aldolase / (4S)-4-hydroxy-2-oxoglutarate aldolase: THL1_1532, THL1_2004.

Assimilatory sulfate reduction, sulfate => H2S (module M00176, complete in this genome)
Step 1: Sulfate <=> Adenylyl sulfate. ATP + Sulfate <=> Diphosphate + Adenylyl sulfate (R00529, EC 2.7.7.4). Catalysed by bifunctional enzyme CysN/CysC: THL1_1096; sulfate adenylyltransferase subunit 2: THL1_1095.
Step 2: Adenylyl sulfate <=> 3'-Phosphoadenylyl sulfate. ATP + Adenylyl sulfate <=> ADP + 3'-Phosphoadenylyl sulfate (R00509, EC 2.7.1.25). Catalysed by bifunctional enzyme CysN/CysC: THL1_1096.
Step 3: 3'-Phosphoadenylyl sulfate <=> Sulfite. Thioredoxin + 3'-Phosphoadenylyl sulfate <=> Thioredoxin disulfide + Sulfite + Adenosine 3',5'-bisphosphate (R02021, EC 1.8.4.8). Catalysed by phosphoadenosine phosphosulfate reductase: THL1_2369.
Step 4: Sulfite <=> Hydrogen sulfide. Hydrogen sulfide + 3 NADP+ + 3 H2O <=> Sulfite + 3 NADPH + 3 H+ (R00858, EC 1.8.1.2). Catalysed by sulfite reductase (NADPH) flavoprotein alpha-component: THL1_1036, THL1_4027; sulfite reductase (NADPH) hemoprotein beta-component: THL1_3599, THL1_939.

Glycine cleavage system (module M00621, complete in this genome)
Step 1: Glycine + Lipoylprotein <=> [Protein]-S8-aminomethyldihydrolipoyllysine + CO2 (R03425, EC 1.4.4.2). Catalysed by glycine cleavage system P protein (glycine dehydrogenase): THL1_2832, THL1_4388, THL1_5489.
Step 2: [Protein]-S8-aminomethyldihydrolipoyllysine + Tetrahydrofolate <=> Dihydrolipoylprotein + 5,10-Methylenetetrahydrofolate + Ammonia (R04125, EC 2.1.2.10). Catalysed by glycine cleavage system T protein (aminomethyltransferase): THL1_1500, THL1_1504, THL1_2830, THL1_4391, THL1_5491.
Step 3: Dihydrolipoylprotein <=> Lipoylprotein. Dihydrolipoylprotein + NAD+ <=> Lipoylprotein + NADH + H+ (R03815, EC 1.8.1.4). Catalysed by dihydrolipoyl dehydrogenase: THL1_2179, THL1_2431.
Step 4: From the substrate of step 2: Glycine + Tetrahydrofolate <=> Ammonia + 5,10-Methylenetetrahydrofolate. Glycine + Tetrahydrofolate + NAD+ <=> 5,10-Methylenetetrahydrofolate + Ammonia + CO2 + NADH + H+ (R01221, EC 1.4.1.27). Catalysed by glycine cleavage system P protein (glycine dehydrogenase): THL1_2832, THL1_4388, THL1_5489; dihydrolipoyl dehydrogenase: THL1_2179, THL1_2431; glycine cleavage system T protein (aminomethyltransferase): THL1_1500, THL1_1504, THL1_2830, THL1_4391, THL1_5491; glycine cleavage system H protein: THL1_2833, THL1_4387, THL1_5490.

Catechol ortho-cleavage, catechol => 3-oxoadipate (module M00568, complete in this genome)
Step 1: Catechol <=> cis,cis-Muconate. Catechol + Oxygen <=> cis,cis-Muconate (R00817, EC 1.13.11.1). Catalysed by catechol 1,2-dioxygenase: THL1_1539, THL1_1777.
Step 2: cis,cis-Muconate <=> (S)-5-Oxo-2,5-dihydrofuran-2-acetate (R06989, EC 5.5.1.1). Catalysed by muconate cycloisomerase: THL1_1537.
Step 3: (S)-5-Oxo-2,5-dihydrofuran-2-acetate <=> 2-Oxo-2,3-dihydrofuran-5-acetate (R06990, EC 5.3.3.4). Catalysed by muconolactone D-isomerase: THL1_1538.
Step 4: 2-Oxo-2,3-dihydrofuran-5-acetate <=> 3-Oxoadipate. 2-Oxo-2,3-dihydrofuran-5-acetate + H2O <=> 3-Oxoadipate (R02991, EC 3.1.1.24). Catalysed by 3-oxoadipate enol-lactonase: THL1_1735, THL1_2520.

Leucine biosynthesis, 2-oxoisovalerate => 2-oxoisocaproate (module M00432, complete in this genome)
Step 1: 3-Methyl-2-oxobutanoic acid + Acetyl-CoA <=> alpha-Isopropylmalate. alpha-Isopropylmalate + CoA <=> Acetyl-CoA + 3-Methyl-2-oxobutanoic acid + H2O (R01213, EC 2.3.3.13). Catalysed by 2-isopropylmalate synthase: THL1_1204, THL1_1409, THL1_4861.
Step 2: alpha-Isopropylmalate => (2R,3S)-3-Isopropylmalate. alpha-Isopropylmalate <=> 2-Isopropylmaleate + H2O (R03968, EC 4.2.1.33). Catalysed by 3-isopropylmalate/(R)-2-methylmalate dehydratase large subunit: THL1_2011; 3-isopropylmalate/(R)-2-methylmalate dehydratase small subunit: THL1_2012. Then: (2R,3S)-3-Isopropylmalate <=> 2-Isopropylmaleate + H2O (R04001, EC 4.2.1.33). Catalysed by 3-isopropylmalate/(R)-2-methylmalate dehydratase large subunit: THL1_2011; 3-isopropylmalate/(R)-2-methylmalate dehydratase small subunit: THL1_2012.
Step 3: (2R,3S)-3-Isopropylmalate <=> 4-Methyl-2-oxopentanoate. (2R,3S)-3-Isopropylmalate + NAD+ <=> (2S)-2-Isopropyl-3-oxosuccinate + NADH + H+ (R04426, EC 1.1.1.85). Catalysed by 3-isopropylmalate dehydrogenase: THL1_2014. Then: 4-Methyl-2-oxopentanoate + CO2 <=> (2S)-2-Isopropyl-3-oxosuccinate (R01652). Non-enzymatic.

Fatty acid biosynthesis, initiation (module M00082, complete in this genome)
Step 1: Acetyl-CoA <=> Malonyl-CoA. ATP + Acetyl-CoA + HCO3- <=> ADP + Orthophosphate + Malonyl-CoA (R00742, EC 6.4.1.2). Catalysed by acetyl-CoA carboxylase, biotin carboxylase subunit: THL1_5133; acetyl-CoA carboxylase carboxyl transferase subunit alpha: THL1_4554; acetyl-CoA carboxylase carboxyl transferase subunit beta: THL1_2026; acetyl-CoA carboxylase biotin carboxyl carrier protein: THL1_5132.
Step 2: Malonyl-CoA <=> Malonyl-[acyl-carrier protein]. Malonyl-CoA + Acyl-carrier protein <=> CoA + Malonyl-[acyl-carrier protein] (R01626, EC 2.3.1.39). Catalysed by [acyl-carrier-protein] S-malonyltransferase: THL1_3774.
Step 3: From the substrate of step 1: Acetyl-CoA <=> Acetyl-[acyl-carrier protein]. Reaction R01624. No gene is listed for this step.
Step 4: Acetyl-[acyl-carrier protein] + Malonyl-[acyl-carrier protein] <=> Acetoacetyl-[acp]. Reaction R04355 (THL1_2199, THL1_3771), as in step 1 of module M00083.
- Alternative to steps 3-4: Acetyl-CoA + Malonyl-[acyl-carrier protein] <=> Acetoacetyl-[acp]. Acetyl-CoA + Malonyl-[acyl-carrier protein] <=> Acetoacetyl-[acp] + CoA + CO2 (R10707, EC 2.3.1.180). Catalysed by acetoacetyl-[acyl-carrier protein] synthase: THL1_5450.

dTDP-L-Rha biosynthesis, Glc-1P => dTDP-L-Rha (module M00793, complete in this genome)
Step 1: D-Glucose 1-phosphate <=> dTDP-glucose. dTTP + D-Glucose 1-phosphate <=> Diphosphate + dTDP-glucose (R02328, EC 2.7.7.24). Catalysed by glucose-1-phosphate thymidylyltransferase: THL1_5440, THL1_616.
Step 2: dTDP-glucose <=> dTDP-4-oxo-6-deoxy-D-glucose. dTDP-glucose <=> dTDP-4-oxo-6-deoxy-D-glucose + H2O (R06513, EC 4.2.1.46). Catalysed by dTDP-glucose 4,6-dehydratase: THL1_5439, THL1_615.
Step 3: dTDP-4-oxo-6-deoxy-D-glucose <=> dTDP-4-dehydro-beta-L-rhamnose (R06514, EC 5.1.3.13). Catalysed by dTDP-4-dehydrorhamnose 3,5-epimerase: THL1_5441, THL1_617.
Step 4: dTDP-4-dehydro-beta-L-rhamnose <=> dTDP-L-rhamnose. dTDP-L-rhamnose + NADP+ <=> dTDP-4-dehydro-beta-L-rhamnose + NADPH + H+ (R02777, EC 1.1.1.133). Catalysed by dTDP-4-dehydrorhamnose reductase: THL1_5442, THL1_618, THL1_756.

Lipoic acid biosynthesis, plants and bacteria, octanoyl-ACP => dihydrolipoyl-E2/H (module M00881, complete in this genome)
Step 1: Octanoyl-[acp] <=> [Lipoyl-carrier protein E2]-N6-octanoyl-L-lysine. Octanoyl-[acp] + Lipoyl-carrier protein E2 <=> [Lipoyl-carrier protein E2]-N6-octanoyl-L-lysine + Acyl-carrier protein (R12427, EC 2.3.1.181). Catalysed by lipoyl(octanoyl) transferase: THL1_853.
Step 2: [Lipoyl-carrier protein E2]-N6-octanoyl-L-lysine <=> Enzyme N6-(dihydrolipoyl)lysine. [Lipoyl-carrier protein E2]-N6-octanoyl-L-lysine + [Fe-S] cluster scaffold protein carrying a [4Fe-4S]2+ cluster + 2 S-Adenosyl-L-methionine + 2 Reduced [2Fe-2S] ferredoxin + 8 H+ <=> Enzyme N6-(dihydrolipoyl)lysine + [Fe-S] cluster scaffold protein + 2 Hydrogen sulfide + 4 Fe2+ + 2 L-Methionine + 2 5'-Deoxyadenosine + 2 Oxidized [2Fe-2S] ferredoxin (R12423, EC 2.8.1.8). Catalysed by lipoyl synthase: THL1_4392, THL1_854.
Step 3: From the substrate of step 1: Octanoyl-[acp] <=> [Glycine cleavage system H]-N6-octanoyl-L-lysine. Octanoyl-[acp] + Glycine cleavage system H <=> [Glycine cleavage system H]-N6-octanoyl-L-lysine + Acyl-carrier protein (R12428, EC 2.3.1.181). Catalysed by lipoyl(octanoyl) transferase: THL1_853.
Step 4: [Glycine cleavage system H]-N6-octanoyl-L-lysine <=> Dihydrolipoylprotein. [Glycine cleavage system H]-N6-octanoyl-L-lysine + [Fe-S] cluster scaffold protein carrying a [4Fe-4S]2+ cluster + 2 S-Adenosyl-L-methionine + 2 Reduced [2Fe-2S] ferredoxin + 8 H+ <=> Dihydrolipoylprotein + [Fe-S] cluster scaffold protein + 2 Hydrogen sulfide + 4 Fe2+ + 2 L-Methionine + 2 5'-Deoxyadenosine + 2 Oxidized [2Fe-2S] ferredoxin (R12424, EC 2.8.1.8). Catalysed by lipoyl synthase: THL1_4392, THL1_854.

Guanine ribonucleotide degradation, GMP => Urate (module M00959, complete in this genome)
Step 1: GMP <=> Guanosine. GMP + H2O <=> Guanosine + Orthophosphate (R01227, EC 3.1.3.5, 3.1.3.-). Catalysed by 5'-nucleotidase: THL1_2365; 5'/3'-nucleotidase: THL1_1310, THL1_4542; GMP/IMP 5'-nucleotidase: THL1_5453.
Step 2: Guanosine <=> Guanine. Guanosine + Orthophosphate <=> Guanine + alpha-D-Ribose 1-phosphate (R02147, EC 2.4.2.1). Catalysed by purine-nucleoside/S-methyl-5'-thioadenosine phosphorylase / adenosine deaminase: THL1_999; purine/pyrimidine-nucleoside phosphorylase: THL1_2165.
Step 3: Guanine <=> Xanthine. Guanine + H2O <=> Xanthine + Ammonia (R01676, EC 3.5.4.3). Catalysed by guanine deaminase: THL1_1916, THL1_3132.
Step 4: Xanthine <=> Urate. Reaction R02103 (THL1_1919, THL1_1918), as in step 7 of module M00958.

Dimethylsulfoniopropionate (DMSP) degradation, cleavage pathway, DMSP => acetyl-CoA (module M00991, complete in this genome)
Step 1: S,S-Dimethyl-beta-propiothetin <=> Dimethyl sulfide + 3-Hydroxypropanoate. S,S-Dimethyl-beta-propiothetin + H2O <=> Dimethyl sulfide + 3-Hydroxypropanoate (R13452). Catalysed by DMSP lyase: THL1_3525.
Step 2: 3-Hydroxypropanoate <=> 3-Oxopropanoate (R13457). Catalysed by 3-hydroxypropionate dehydrogenase: THL1_3524.
Step 3: 3-Oxopropanoate <=> Acetyl-CoA. 3-Oxopropanoate + CoA + NAD+ <=> Acetyl-CoA + CO2 + NADH + H+ (R00705, EC 1.2.1.18, 1.2.1.27). Catalysed by malonate-semialdehyde dehydrogenase (acetylating) / methylmalonate-semialdehyde dehydrogenase: THL1_2289, THL1_3523, THL1_4135, THL1_4332, THL1_5026. Alternatively: 3-Oxopropanoate + CoA + NADP+ <=> Acetyl-CoA + CO2 + NADPH + H+ (R00706, EC 1.2.1.18). Catalysed by malonate-semialdehyde dehydrogenase (acetylating) / methylmalonate-semialdehyde dehydrogenase: THL1_2289, THL1_3523, THL1_4135, THL1_4332, THL1_5026.

UDP-MurNAc biosynthesis, anhMurNAc => UDP-MurNAc (module M00996, complete in this genome)
Step 1: 1,6-Anhydro-N-acetyl-beta-muramate <=> N-Acetylmuramic acid 6-phosphate. ATP + 1,6-Anhydro-N-acetyl-beta-muramate + H2O <=> ADP + N-Acetylmuramic acid 6-phosphate (R12755, EC 2.7.1.170). Catalysed by anhydro-N-acetylmuramic acid kinase: THL1_683.
Step 2: N-Acetylmuramic acid 6-phosphate <=> N-Acetylmuramate. N-Acetylmuramic acid 6-phosphate + H2O <=> N-Acetylmuramate + Orthophosphate (R11785, EC 3.1.3.105). Catalysed by N-acetyl-D-muramate 6-phosphate phosphatase: THL1_3888.
Step 3: N-Acetylmuramate <=> N-Acetylmuramic acid alpha-1-phosphate. N-Acetylmuramate + ATP <=> N-Acetylmuramic acid alpha-1-phosphate + ADP (R11024, EC 2.7.1.221). Catalysed by N-acetylmuramate 1-kinase: THL1_522.
Step 4: N-Acetylmuramic acid alpha-1-phosphate <=> UDP-N-acetylmuramate. N-Acetylmuramic acid alpha-1-phosphate + UTP <=> UDP-N-acetylmuramate + Diphosphate (R11025, EC 2.7.7.99). Catalysed by N-acetyl-alpha-D-muramate 1-phosphate uridylyltransferase: THL1_523.

Serine biosynthesis, glycerate-3P => serine (module M00020, complete in this genome)
Step 1: 3-Phospho-D-glycerate <=> 3-Phosphonooxypyruvate. 3-Phospho-D-glycerate + NAD+ <=> 3-Phosphonooxypyruvate + NADH + H+ (R01513, EC 1.1.1.95). Catalysed by D-3-phosphoglycerate dehydrogenase / 2-oxoglutarate reductase: THL1_270.
Step 2: 3-Phosphonooxypyruvate <=> O-Phospho-L-serine. O-Phospho-L-serine + 2-Oxoglutarate <=> 3-Phosphonooxypyruvate + L-Glutamate (R04173, EC 2.6.1.52). Catalysed by phosphoserine aminotransferase: THL1_3883.
Step 3: O-Phospho-L-serine <=> L-Serine. O-Phospho-L-serine + H2O <=> L-Serine + Orthophosphate (R00582, EC 3.1.3.3). Catalysed by phosphoserine phosphatase: THL1_5226; phosphoserine / homoserine phosphotransferase: THL1_2370.

Phenylalanine biosynthesis, chorismate => phenylpyruvate => phenylalanine (module M00024, complete in this genome)
Step 1: Chorismate <=> Prephenate (R01715, EC 5.4.99.5). Catalysed by chorismate mutase / prephenate dehydratase: THL1_3882.
Step 2: Prephenate <=> Phenylpyruvate. Prephenate <=> Phenylpyruvate + H2O + CO2 (R01373, EC 4.2.1.51). Catalysed by chorismate mutase / prephenate dehydratase: THL1_3882.
Step 3: Phenylpyruvate <=> L-Phenylalanine. L-Phenylalanine + 2-Oxoglutarate <=> Phenylpyruvate + L-Glutamate (R00694, EC 2.6.1.1, 2.6.1.57, 2.6.1.9). Catalysed by aspartate aminotransferase: THL1_1673; histidinol-phosphate aminotransferase: THL1_1088, THL1_3881; aromatic-amino-acid transaminase: THL1_1995.

Tyrosine biosynthesis, chorismate => arogenate => tyrosine (module M00040, complete in this genome)
Step 1: Chorismate <=> Prephenate. Reaction R01715 (THL1_3882), as in step 1 of module M00024.
Step 2: Prephenate <=> L-Arogenate. Oxaloacetate + L-Arogenate <=> L-Aspartate + Prephenate (R01731, EC 2.6.1.57). Catalysed by aromatic-amino-acid transaminase: THL1_1995.
Step 3: L-Arogenate <=> L-Tyrosine. L-Arogenate + NAD+ <=> L-Tyrosine + CO2 + NADH + H+ (R00732, EC 1.3.1.43). Catalysed by cyclohexadieny/prephenate dehydrogenase / 3-phosphoshikimate 1-carboxyvinyltransferase: THL1_3880.

Proline biosynthesis, glutamate => proline (module M00015, complete in this genome)
Step 1: L-Glutamate <=> L-Glutamyl 5-phosphate. ATP + L-Glutamate <=> ADP + L-Glutamyl 5-phosphate (R00239, EC 2.7.2.11). Catalysed by glutamate 5-kinase: THL1_968.
Step 2: L-Glutamyl 5-phosphate <=> L-Glutamate 5-semialdehyde. L-Glutamate 5-semialdehyde + Orthophosphate + NADP+ <=> L-Glutamyl 5-phosphate + NADPH + H+ (R03313, EC 1.2.1.41). Catalysed by glutamate-5-semialdehyde dehydrogenase: THL1_843.
Step 3: L-Glutamate 5-semialdehyde <=> (S)-1-Pyrroline-5-carboxylate. L-Glutamate 5-semialdehyde <=> (S)-1-Pyrroline-5-carboxylate + H2O (R03314). Non-enzymatic.
Step 4: (S)-1-Pyrroline-5-carboxylate <=> L-Proline. L-Proline + NADP+ <=> (S)-1-Pyrroline-5-carboxylate + NADPH + H+ (R01251, EC 1.5.1.2). Catalysed by pyrroline-5-carboxylate reductase: THL1_254.

UDP-Glc biosynthesis, Glc => UDP-Glc (module M00549, complete in this genome)
Step 1: alpha-D-Glucose <=> alpha-D-Glucose 6-phosphate. ATP + alpha-D-Glucose <=> ADP + alpha-D-Glucose 6-phosphate (R01786, EC 2.7.1.2). Catalysed by glucokinase: THL1_1520.
Step 2: alpha-D-Glucose 6-phosphate <=> D-Glucose 1-phosphate. D-Glucose 1-phosphate <=> alpha-D-Glucose 6-phosphate (R00959, EC 5.4.2.2). Catalysed by phosphomannomutase / phosphoglucomutase: THL1_5616.
Step 3: D-Glucose 1-phosphate <=> UDP-glucose. UTP + D-Glucose 1-phosphate <=> Diphosphate + UDP-glucose (R00289, EC 2.7.7.9). Catalysed by UTP--glucose-1-phosphate uridylyltransferase: THL1_2503.

Betaine biosynthesis, choline => betaine (module M00555, complete in this genome)
Step 1: Choline <=> Betaine aldehyde. Choline + Acceptor <=> Betaine aldehyde + Reduced acceptor (R01025, EC 1.1.99.1). Catalysed by choline dehydrogenase: THL1_3350, THL1_3356, THL1_337, THL1_4381, THL1_4424.
Step 2: Betaine aldehyde <=> Betaine. Betaine aldehyde + NAD+ + H2O <=> Betaine + NADH + 2 H+ (R02565, EC 1.2.1.8). Catalysed by betaine-aldehyde dehydrogenase: THL1_1576, THL1_1701, THL1_338, THL1_4421, THL1_910. Alternatively: Betaine aldehyde + NADP+ + H2O <=> Betaine + NADPH + 2 H+ (R02566, EC 1.2.1.8). Catalysed by betaine-aldehyde dehydrogenase: THL1_1576, THL1_1701, THL1_338, THL1_4421, THL1_910.

Phosphatidylethanolamine (PE) biosynthesis, PA => PS => PE (module M00093, complete in this genome)
Step 1: Phosphatidate <=> CDP-diacylglycerol. CTP + Phosphatidate <=> Diphosphate + CDP-diacylglycerol (R01799, EC 2.7.7.41). Catalysed by phosphatidate cytidylyltransferase: THL1_4565.
Step 2: CDP-diacylglycerol <=> Phosphatidylserine. CDP-diacylglycerol + L-Serine <=> CMP + Phosphatidylserine (R01800, EC 2.7.8.8). Catalysed by CDP-diacylglycerol---serine O-phosphatidyltransferase: THL1_4875.
Step 3: Phosphatidylserine <=> Phosphatidylethanolamine. Phosphatidylserine <=> Phosphatidylethanolamine + CO2 (R02055, EC 4.1.1.65). Catalysed by phosphatidylserine decarboxylase: THL1_5223.

Arginine biosynthesis, ornithine => arginine (module M00844, complete in this genome)
Step 1: Carbamoyl phosphate + L-Ornithine <=> L-Citrulline. Carbamoyl phosphate + L-Ornithine <=> Orthophosphate + L-Citrulline (R01398, EC 2.1.3.3). Catalysed by ornithine carbamoyltransferase: THL1_4373, THL1_5448.
